Cardiolipin Biosynthesis CL(14:0/18:4(6Z,9Z,12Z,15Z)/22:5(7Z,10Z,13Z,16Z,19Z)/18:1(9Z)) (SMP0201455, PW203148)

Organism: Homo sapiens
Category: Metabolic

Description
Cardiolipin (CL) is an important component of the inner mitochondrial membrane where it constitutes about 20% of the total lipid composition. It is essential for the optimal function of numerous enzymes that are involved in mitochondrial energy metabolism (Wikipedia). Cardiolipin biosynthesis occurs mainly in the mitochondria, but there also exists an alternative synthesis route for CDP-diacylglycerol that takes place in the endoplasmic reticulum. This second route may supplement this pathway. All membrane-localized enzymes are coloured dark green in the image. First, dihydroxyacetone phosphate (or glycerone phosphate) from glycolysis is used by the cytosolic enzyme glycerol-3-phosphate dehydrogenase [NAD(+)] to synthesize sn-glycerol 3-phosphate. Second, the mitochondrial outer membrane enzyme glycerol-3-phosphate acyltransferase esterifies an acyl-group to the sn-1 position of sn-glycerol 3-phosphate to form 1-acyl-sn-glycerol 3-phosphate (lysophosphatidic acid or LPA). Third, the enzyme 1-acyl-sn-glycerol-3-phosphate acyltransferase converts LPA into phosphatidic acid (PA or 1,2-diacyl-sn-glycerol 3-phosphate) by esterifying an acyl-group to the sn-2 position of the glycerol backbone. PA is then transferred to the inner mitochondrial membrane to continue cardiolipin synthesis. Fourth, magnesium-dependent phosphatidate cytidylyltransferase catalyzes the conversion of PA into CDP-diacylglycerol. Fifth, CDP-diacylglycerol--glycerol-3-phosphate 3-phosphatidyltransferase synthesizes phosphatidylglycerophosphate (PGP). Sixth, phosphatidylglycerophosphatase and protein-tyrosine phosphatase dephosphorylates PGP to form phosphatidylglycerol (PG). Last, cardiolipin synthase catalyzes the synthesis of cardiolipin by transferring a phosphatidyl group from a second CDP-diacylglycerol to PG. It requires a divalent metal cation cofactor.

Proteins
Glycerol-3-phosphate dehydrogenase [NAD(+)], cytoplasmic (GPD1, P21695); 1-Acyl-sn-glycerol-3-phosphate acyltransferase epsilon (AGPAT5, Q9NUQ2); Phosphatidate cytidylyltransferase 2 (CDS2, O95674); CDP-diacylglycerol--glycerol-3-phosphate 3-phosphatidyltransferase, mitochondrial (PGS1, Q32NB8); Phosphatidylglycerophosphatase and protein-tyrosine phosphatase 1 (PTPMT1, Q8WUK0); Cardiolipin synthase (CRLS1, Q9UJA2); Glycerol-3-phosphate acyltransferase

Genes in the diagram
GPAM

Metabolites
CDP-DG(22:5(7Z,10Z,13Z,16Z,19Z)/18:1(9Z)); Coenzyme A; Cytidine monophosphate; Cytidine triphosphate; Dihydroxyacetone phosphate; Glycerol 3-phosphate; Hydrogen Ion; LysoPA(14:0/0:0); NAD; NADH; PA(14:0/18:4(6Z,9Z,12Z,15Z)); PG(16:0/16:0); Phosphate; Pyrophosphate; Stearidonoyl-CoA; Tetradecanoyl-CoA ; Water

Reactions among these elements
1. Dihydroxyacetone phosphate + NADH => Glycerol 3-phosphate + NAD; enzyme: Glycerol-3-phosphate dehydrogenase [NAD(+)], cytoplasmic (GPD1)
2. Tetradecanoyl-CoA  + Glycerol 3-phosphate => Coenzyme A + LysoPA(14:0/0:0); enzyme: Glycerol-3-phosphate acyltransferase (GPAM), glycerol-3-phosphate acyltransferase
3. LysoPA(14:0/0:0) + Stearidonoyl-CoA => Coenzyme A + PA(14:0/18:4(6Z,9Z,12Z,15Z)); enzyme: 1-Acyl-sn-glycerol-3-phosphate acyltransferase epsilon

References
PMID 16678169, PMID 21173190, PMID 22409430, PMID 16460752, PMID 24549054, PMID 7772607, PMID 14702039, PMID 17974005